Inositol phosphate metabolism in Cellulomonas fimi (strain ATCC 484 / DSM 20113 / JCM 1341 / NBRC 15513 / NCIMB 8980 / NCTC 7547)
Subsystem of Path2Models BMID000000140367, a genome-scale metabolic model of Cellulomonas fimi (strain ATCC 484 / DSM 20113 / JCM 1341 / NBRC 15513 / NCIMB 8980 / NCTC 7547). It holds 5 reactions and 6 genes.
The model assigns no subsystems; reactions are grouped by the KEGG pathway of their KEGG reaction, so a group may be only a fragment of its pathway. Arrows are two-way because the pipeline did not curate directions.

reaction | equation | compartment | EC | gene rule | PMID
MNXR5115_i: D-glyceraldehyde-3-phosphate aldose-ketose-isomerase | glycerone phosphate ⇌ D-glyceraldehyde 3-phosphate | intracellular | 5.3.1.1 | Celf_1866 or MetaCyc_GJFK_1888_MONOMER | -
MNXR60386_i: 1D-myo-inositol-3-phosphate lyase (isomerizing) | beta-D-glucose 6-phosphate(2-) ⇌ 1D-myo-inositol 3-phosphate(2-) | intracellular | 5.5.1.4 | Celf_3787 or MetaCyc_GJFK_3840_MONOMER | -
MNXR3546_i: 1D-myo-Inositol 3-phosphate phosphohydrolase | H2O + 1D-myo-inositol 3-phosphate(2-) ⇌ myo-inositol + phosphate | intracellular | 3.1.3.25 | Celf_2151 or MetaCyc_GJFK_2178_MONOMER | -
MNXR3547_i: 1D-myo-Inositol 4-phosphate phosphohydrolase | H2O + 1D-myo-inositol 4-phosphate(2-) ⇌ myo-inositol + phosphate | intracellular | 3.1.3.25 | Celf_2151 | -
MNXR3542_i: 1D-myo-Inositol 1-phosphate phosphohydrolase | H2O + 1D-myo-inositol 1-phosphate(2-) ⇌ myo-inositol + phosphate | intracellular | 3.1.3.25 | Celf_2151 or MetaCyc_GJFK_2178_MONOMER | -